Path2Models BMID000000142258: Streptomycin biosynthesis
Organism: Thermoanaerobacterium thermosaccharolyticum M0795
3 reactions and 5 genes.
The model assigns no subsystems; reactions are grouped by the KEGG pathway of their KEGG reaction, so a group may be only a fragment of its pathway. Arrows are two-way because the pipeline did not curate directions.

1. ATP:D-glucose 6-phosphotransferase, EC 2.7.1.1, 2.7.1.2
   H(+) + beta-D-glucose 6-phosphate(2-) + ADP <=> ATP + D-glucopyranose  (intracellular)
   Genes: Thethe_00073 or Thethe_00638 or Thethe_01906

2. dTDP-6-deoxy-L-talose:NADP+ 4-oxidoreductase, EC 1.1.1.133, 1.1.1.134
   H(+) + dTDP-4-dehydro-6-deoxy-L-mannose(2-) + NADPH <=> NADP(+) + dTDP-6-deoxy-beta-L-mannose  (intracellular)
   Genes: Thethe_01108

3. alpha-D-Glucose 1-phosphate 1,6-phosphomutase, EC 5.4.2.2, 5.4.2.5
   beta-D-glucose 6-phosphate(2-) <=> alpha-D-glucose 1-phosphate(2-)  (intracellular)
   Genes: Thethe_00968